AGORA2 Salmonella enterica subsp enterica serovar Paratyphi A str JX05 19: Vitamin B2 metabolism
Organism: Salmonella enterica subsp enterica serovar Paratyphi A str JX05 19
13 reactions and 14 genes.

reaction | equation | compartment | EC | gene rule | PMID
DB4PS: 3,4-Dihydroxy-2-butanone-4-phosphate synthase | D-ribulose 5-phosphate(2-) => 3,4-dihydroxy-2-butanone 4-phosphate + Formate + proton | cytosol | 4.1.99.12 | 1072570.3.3199_6.peg | -
RBFSa: riboflavin synthase | 4-(1-D-Ribitylamino)-5-aminouracil + 3,4-dihydroxy-2-butanone 4-phosphate => 6,7-Dimethyl-8-(1-D-ribityl)lumazine + 2 Water + hydrogenphosphate | cytosol | 2.5.1.9 | 1072570.3.2383_8.peg | -
RBFSb: riboflavin synthase | 2 6,7-Dimethyl-8-(1-D-ribityl)lumazine => 4-(1-D-Ribitylamino)-5-aminouracil + Riboflavin | cytosol | 2.5.1.9 | 1072570.3.1470_10.peg | -
RBFK: Riboflavin Kinase | ATP + Riboflavin => ADP + FMN + proton | cytosol | 2.7.1.26 | 1072570.3.4696_17_19.peg | -
FMNAT: FMN Adenylyltransferase | ATP + FMN + proton => Flavin adenine dinucleotide oxidized + Diphosphate | cytosol | 2.7.7.2 | 1072570.3.4696_17_19.peg | -
DHPPDA2: diaminohydroxyphosphoribosylaminopryrimidine deaminase (25drapp) | 2,5-Diamino-6-(ribosylamino)-4-(3H)-pyrimidinone 5-phosphate + Water + proton => 5-Amino-6-(5-phosphoribosylamino)uracil + Ammonium | cytosol | 3.5.4.26 | 1072570.3.2384_2_5.peg | -
APRAUR: 5-amino-6-(5-phosphoribosylamino)uracil reductase | 5-Amino-6-(5-phosphoribosylamino)uracil + proton + Nicotinamide adenine dinucleotide phosphate - reduced => 5-Amino-6-(5-phosphoribitylamino)uracil + Nicotinamide adenine dinucleotide phosphate | cytosol | 1.1.1.193 | 1072570.3.2384_2_5.peg | -
PMDPHT: pyrimidine phosphatase | 5-Amino-6-(5-phosphoribitylamino)uracil + Water => 4-(1-D-Ribitylamino)-5-aminouracil + hydrogenphosphate | cytosol | 3.1.3.- | - | -
FERO: Ferroxidase | 4 Fe2+ + 4 proton + O2 => 4 Fe3+ + 2 Water | cytosol | 1.16.3.1 | JXSPA_RS15525 | -
GTPCII: GTP cyclohydrolase II | GTP + 3 Water => 2,5-Diamino-6-hydroxy-4-(5-phosphoribosylamino)-pyrimidine + Formate + 2 proton + Diphosphate | cytosol | 3.5.4.25 | 1072570.3.1174.peg | -
DHPPDA: diaminohydroxyphosphoribosylaminopyrimidine deaminase | 2,5-Diamino-6-hydroxy-4-(5-phosphoribosylamino)-pyrimidine + Water + proton => 5-Amino-6-(5-phosphoribosylamino)uracil + Ammonium | cytosol | 3.5.4.26 | JXSPA_RS17285 and JXSPA_RS17285 | -
GTPDPK: GTP diphosphokinase | ATP + GTP => AMP + Guanosine 3-diphosphate 5-triphosphate + proton | cytosol | 2.7.6.5 | JXSPA_RS19590 or JXSPA_RS23120 | -
NTD5_a: 5-Nucleotidase (dTMP) | Water + NMN => hydrogenphosphate + N-Ribosylnicotinamide | cytosol | 3.1.3.35, 3.1.3.5, 3.1.3.89 | (JXSPA_RS27020 or JXSPA_RS24835 or JXSPA_RS16905) or JXSPA_RS25325 | -

Genes: 1072570.3.2384_2_5.peg, 1072570.3.3199_6.peg, JXSPA_RS17285, JXSPA_RS15525, 1072570.3.4696_17_19.peg, 1072570.3.1174.peg, JXSPA_RS19590, JXSPA_RS23120, JXSPA_RS27020, JXSPA_RS24835, JXSPA_RS16905, JXSPA_RS25325, 1072570.3.2383_8.peg, 1072570.3.1470_10.peg